Protein export - Rickettsia prowazekii GvV257
KEGG pathway rpg03060
Organism: Rickettsia prowazekii GvV257 (Prokaryotes > Bacteria > Alphaproteobacteria > Rickettsia)
Derived from the reference map by orthology, which does not show that the pathway is active here.
Class: Genetic Information Processing > Folding, sorting and degradation

Genes:
* secY (MA5_00140): preprotein translocase subunit SecY [K03076]
* secE (MA5_02010): preprotein translocase subunit SecE [K03073]
* secG (MA5_01755): preprotein translocase subunit SecG [K03075]
* secD (MA5_04170): preprotein translocase subunit SecD [K03072]
* secF (MA5_01915): preprotein translocase subunit SecF [K03074]
* yajC (MA5_04165): preprotein translocase subunit YajC [K03210]
* MA5_01595: membrane protein insertase [K03217]
* MA5_04125: preprotein translocase subunit SecA [K03070; EC 7.4.2.8]
* MA5_01715: preprotein translocase subunit SecB [K03071]
* MA5_02200: signal recognition particle protein [K03106; EC 3.6.5.4]
* MA5_00835: signal recognition particle-docking protein FtsY [K03110]
* tatA (MA5_00705): twin arginine translocase protein A [K03116]
* MA5_00875: Sec-independent protein translocase protein TatC [K03118]
* MA5_01925: signal peptidase I [K03100; EC 3.4.21.89]
* lspA (MA5_03340): lipoprotein signal peptidase [K03101; EC 3.4.23.36]
